Retinol metabolism in Amylolactobacillus amylophilus DSM 20533 = JCM 1125
Subsystem of Lactobacillus amylophilus DSM 20533 = JCM 1125 (Tjmoutinho/Lactobacillus), a genome-scale metabolic model of Amylolactobacillus amylophilus DSM 20533 = JCM 1125. It holds 4 reactions and 2 genes.
The model file names no subsystems; reactions are grouped by the subsystem or pathway that their identifiers have in BiGG, VMH, KEGG or MetaCyc, so a group may be only a fragment of its pathway.

reaction | equation | compartment | EC | gene rule | PMID
Palmitoyl-CoA:retinol O-acyltransferase | Palmitoyl-CoA + Retinol <=> CoA + Retinol palmitate | cytosol | 2.3.1.76 | 1423721_._4_._peg_._399 | -
Acyl-CoA:retinol O-acyltransferase | Retinol + Acyl-CoA <=> CoA + H+ + Retinyl ester | cytosol | 2.3.1.76 | 1423721_._4_._peg_._399 | -
Retinol:NAD+ oxidoreductase | NAD + Retinol <=> NADH + H+ + Retinal | cytosol | 1.1.1.1, 1.1.1.105 | 1423721_._4_._peg_._715 | -
Palmitoyl-CoA:retinol O-acyltransferase | Palmitoyl-CoA + 11-cis-Retinol <=> CoA + 11-cis-Retinyl palmitate | cytosol | 2.3.1.76 | 1423721_._4_._peg_._399 | -

Genes: 1423721_._4_._peg_._399, 1423721_._4_._peg_._715